M_Bacteroides_ovatus_ATCC_8483 (IdunBurgos/SteadierCom-Case-Studies): COA SYNTHESIS
Organism: Bacteroides ovatus ATCC 8483
3 reactions and 3 genes.
The model file names no subsystems; reactions are grouped by the subsystem or pathway that their identifiers have in BiGG, VMH, KEGG or MetaCyc, so a group may be only a fragment of its pathway.

1. ATP:Pantothenate 4-Phosphotransferase, EC 2.7.1.33
   ATP + pantetheine ⇌ ADP + H+ + Pantetheine 4-phosphate  (cytoplasm)
   Genes: 411476.11.4421_9.peg
   MetaNetX MNXR5843

2. Phosphopantetheine Adenylyltransferase (Ec 2.7.7.3)
   ATP + H+ + Pantetheine 4-phosphate → Dephospho-CoA + Diphosphate  (cytoplasm)
   Genes: 411476.11.2222_15.peg
   MetaNetX MNXR4514

3. (R)-4-Phosphopantothenate:L-Cysteine Ligase Ec:6.3.2.5
   D-4-Phosphopantothenate + CTP + L-cysteine → N-((R)-4-Phosphopantothenoyl)-L-cysteine + CMP + H+ + Diphosphate  (cytoplasm)
   Genes: 411476.11.1228.peg
   MetaNetX MNXR4400